Pentose and glucuronate interconversions in Levilactobacillus brevis
Subsystem of Lactobacillus brevis strain NPS-QW-145 (Tjmoutinho/Lactobacillus), a genome-scale metabolic model of Levilactobacillus brevis. It holds 15 reactions and 23 genes.
The model file names no subsystems; reactions are grouped by the subsystem or pathway that their identifiers have in BiGG, VMH, KEGG or MetaCyc, so a group may be only a fragment of its pathway.

- ATP + D-Ribulose ⇌ ADP + H+ + D-Ribulose5-phosphate in the cytosol. ATP:D-ribulose 5-phosphotransferase (EC 2.7.1.16, 2.7.1.47), encoded by 1580__SBML_DOTBSBML_DOT__peg_._2096 or 1580__SBML_DOTBSBML_DOT__peg_._2470.
- Xylose ⇌ D-Lyxulose in the cytosol. D-xylose aldose-ketose-isomerase (EC 5.3.1.5), encoded by 1580__SBML_DOTBSBML_DOT__peg_._480 or 1580__SBML_DOTBSBML_DOT__peg_._1052.
- ATP + D-Lyxulose ⇌ ADP + H+ + D-Xylulose5-phosphate in the cytosol. ATP:D-xylulose 5-phosphotransferase (EC 2.7.1.17), encoded by 1580__SBML_DOTBSBML_DOT__peg_._135 or 1580__SBML_DOTBSBML_DOT__peg_._481.
- L-ribulose-5-phosphate ⇌ D-Xylulose5-phosphate in the cytosol. L-ribulose-5-phosphate 4-epimerase (EC 5.1.3.4), encoded by 1580__SBML_DOTBSBML_DOT__peg_._133 or 1580__SBML_DOTBSBML_DOT__peg_._2095.
- UTP + Glucose-1-phosphate ⇌ PPi + UDP-glucose in the cytosol. UTP:alpha-D-glucose-1-phosphate uridylyltransferase (EC 2.7.7.9), encoded by 1580__SBML_DOTBSBML_DOT__peg_._967.
- D-Galacturonate ⇌ D-Tagaturonate in the cytosol. D-Galacturonate aldose-ketose-isomerase (EC 5.3.1.12), encoded by 1580__SBML_DOTBSBML_DOT__peg_._428 or 1580__SBML_DOTBSBML_DOT__peg_._444.
- NAD + D-Mannonate ⇌ NADH + H+ + D-Fructuronate in the cytosol. D-Mannonate:NAD+ 5-oxidoreductase (EC 1.1.1.57), encoded by 1580__SBML_DOTBSBML_DOT__peg_._432.
- Glucuronate ⇌ D-Fructuronate in the cytosol. D-glucuronate aldose-ketose-isomerase (EC 5.3.1.12), encoded by 1580__SBML_DOTBSBML_DOT__peg_._428 or 1580__SBML_DOTBSBML_DOT__peg_._444.
- NADP + L-Lyxitol ⇌ NADPH + H+ + L-Arabinose in the cytosol. L-Arabitol:NADP+ 1-oxidoreductase (EC 1.1.1.21), encoded by 1580__SBML_DOTBSBML_DOT__peg_._2210 or 1580__SBML_DOTBSBML_DOT__peg_._407 or 1580__SBML_DOTBSBML_DOT__peg_._491.
- L-Arabinose ⇌ L-Ribulose in the cytosol. L-Arabinose aldose-ketose-isomerase (EC 5.3.1.4), encoded by 1580__SBML_DOTBSBML_DOT__peg_._2094 or 1580__SBML_DOTBSBML_DOT__peg_._2019.
- ATP + L-Ribulose ⇌ ADP + H+ + L-ribulose-5-phosphate in the cytosol. ATP:L-ribulose 5-phosphotransferase (EC 2.7.1.16), encoded by 1580__SBML_DOTBSBML_DOT__peg_._2096.
- L-ribulose-5-phosphate ⇌ L-Xylulose 5-phosphate in the cytosol. L-ribulose-5-phosphate 3-epimerase (EC 5.-.-.-, 5.1.3.1, 5.1.3.22), encoded by 1580__SBML_DOTBSBML_DOT__peg_._2268 or 1580__SBML_DOTBSBML_DOT__peg_._670.
- D-Mannonate → H2O + 2-keto-3-deoxygluconate in the cytosol. D-mannonate hydro-lyase (EC 4.2.1.8), encoded by 1580__SBML_DOTBSBML_DOT__peg_._440.
- NAD + 2-keto-3-deoxygluconate ⇌ NADH + H+ + 2,5-Diketo-3-deoxy-D-gluconate in the cytosol. 2-Dehydro-3-deoxy-D-gluconate:NAD+ 5-oxidoreductase (EC 1.1.1.125, 1.1.1.127), encoded by (1580__SBML_DOTBSBML_DOT__peg_._399 or 1580__SBML_DOTBSBML_DOT__peg_._633) or (1580__SBML_DOTBSBML_DOT__peg_._399 or 1580__SBML_DOTBSBML_DOT__peg_._633).
- L-Xylulose 1-phosphate ⇌ Glycerone-phosphate + Glycolaldehyde in the cytosol. L-xylulose 1-phosphate glycolaldehyde-lyase (glycerone-phosphate-forming) (EC 4.1.2.19), encoded by 1580__SBML_DOTBSBML_DOT__peg_._801.

Genes: 1580__SBML_DOTBSBML_DOT__peg_._135, 1580__SBML_DOTBSBML_DOT__peg_._481, 1580__SBML_DOTBSBML_DOT__peg_._133, 1580__SBML_DOTBSBML_DOT__peg_._2095, 1580__SBML_DOTBSBML_DOT__peg_._2096, 1580__SBML_DOTBSBML_DOT__peg_._2470, 1580__SBML_DOTBSBML_DOT__peg_._2094, 1580__SBML_DOTBSBML_DOT__peg_._2019, 1580__SBML_DOTBSBML_DOT__peg_._480, 1580__SBML_DOTBSBML_DOT__peg_._1052, 1580__SBML_DOTBSBML_DOT__peg_._967, 1580__SBML_DOTBSBML_DOT__peg_._399, 1580__SBML_DOTBSBML_DOT__peg_._633, 1580__SBML_DOTBSBML_DOT__peg_._428, 1580__SBML_DOTBSBML_DOT__peg_._444, 1580__SBML_DOTBSBML_DOT__peg_._2268, 1580__SBML_DOTBSBML_DOT__peg_._670, 1580__SBML_DOTBSBML_DOT__peg_._432, 1580__SBML_DOTBSBML_DOT__peg_._2210, 1580__SBML_DOTBSBML_DOT__peg_._407, 1580__SBML_DOTBSBML_DOT__peg_._491, 1580__SBML_DOTBSBML_DOT__peg_._440, 1580__SBML_DOTBSBML_DOT__peg_._801